One subsystem of AGORA2 Streptococcus mutans TCI 278, a genome-scale metabolic model of Streptococcus mutans TCI 278, version 2.01: 3 reactions and 3 genes.

reaction | equation | compartment | EC | gene rule | PMID
6, 7-Dihydropteridine Reductase | 6,7-dihydrobiopterin + H+ + NADH => NAD+ + 5,6,7,8-tetrahydrobiopterin | cytosol | 1.5.1.34 | KC5_RS0106995 or KC5_RS0105485 | -
GTP Cyclohydrolase I | GTP + H2O => 7,8-dihydroneopterin 3-triphosphate(4-) + Formate + H+ | cytosol | 3.5.4.16 | KC5_RS0104230 | -
NADPH:6, 7-Dihydropteridine Oxidoreductase Ec:1.5.1.34 | 6,7-dihydrobiopterin + H+ + NADPH => NADP+ + 5,6,7,8-tetrahydrobiopterin | cytosol | - | KC5_RS0106995 or KC5_RS0105485 | -

Subsystem: Tetrahydrobiopterin metabolism